A KEGG organism pathway
Organism: Planococcus sp. PAMC 21323 (Prokaryotes > Bacteria > Bacilli > Planococcus)
The steps and any description are KEGG's general ones. This genome's genes are matched to them by orthology.

[Reactions]
* UDP-N-acetyl-alpha-D-glucosamine => UDP-N-acetyl-3-(1-carboxyvinyl)-D-glucosamine. Phosphoenolpyruvate + UDP-N-acetyl-alpha-D-glucosamine <=> UDP-N-acetyl-3-(1-carboxyvinyl)-D-glucosamine + Orthophosphate (R00660, EC 2.5.1.7). Catalysed by UDP-N-acetylglucosamine 1-carboxyvinyltransferase: Plano_2390, Plano_2415.
* UDP-N-acetyl-3-(1-carboxyvinyl)-D-glucosamine => UDP-N-acetylmuramate. UDP-N-acetylmuramate + NAD+ <=> UDP-N-acetyl-3-(1-carboxyvinyl)-D-glucosamine + NADH + H+ (R03191, EC 1.3.1.98). Catalysed by UDP-N-acetylmuramate dehydrogenase: Plano_0383.
* UDP-N-acetylmuramate => UDP-N-acetylmuramoyl-L-alanine. ATP + UDP-N-acetylmuramate + L-Alanine <=> ADP + Orthophosphate + UDP-N-acetylmuramoyl-L-alanine (R03193, EC 6.3.2.8). Catalysed by UDP-N-acetylmuramate--alanine ligase: Plano_1058.
* UDP-N-acetylmuramoyl-L-alanine => UDP-N-acetylmuramoyl-L-alanyl-D-glutamate. ATP + UDP-N-acetylmuramoyl-L-alanine + D-Glutamate <=> ADP + Orthophosphate + UDP-N-acetylmuramoyl-L-alanyl-D-glutamate (R02783, EC 6.3.2.9). Catalysed by UDP-N-acetylmuramoylalanine--D-glutamate ligase: Plano_1972.
* UDP-N-acetylmuramoyl-L-alanyl-D-glutamate => UDP-N-acetylmuramoyl-L-alanyl-gamma-D-glutamyl-L-lysine. ATP + UDP-N-acetylmuramoyl-L-alanyl-D-glutamate + L-Lysine <=> ADP + Orthophosphate + UDP-N-acetylmuramoyl-L-alanyl-gamma-D-glutamyl-L-lysine (R02786, EC 6.3.2.7). Catalysed by UDP-N-acetylmuramoyl-L-alanyl-D-glutamate-L-lysine ligase: Plano_2069.
* UDP-N-acetylmuramoyl-L-alanyl-gamma-D-glutamyl-L-lysine + D-Alanyl-D-alanine => UDPMurNAc(oyl-L-Ala-D-gamma-Glu-L-Lys-D-Ala-D-Ala). ATP + UDP-N-acetylmuramoyl-L-alanyl-gamma-D-glutamyl-L-lysine + D-Alanyl-D-alanine <=> ADP + Orthophosphate + UDPMurNAc(oyl-L-Ala-D-gamma-Glu-L-Lys-D-Ala-D-Ala) (R04573, EC 6.3.2.10). Catalysed by UDP-N-acetylmuramoyl-tripeptide--D-alanyl-D-alanine ligase: Plano_0427.
* UDPMurNAc(oyl-L-Ala-D-gamma-Glu-L-Lys-D-Ala-D-Ala) + di-trans,poly-cis-Undecaprenyl phosphate => MurAc(oyl-L-Ala-D-gamma-Glu-L-Lys-D-Ala-D-Ala)-diphospho-undecaprenol. UDPMurNAc(oyl-L-Ala-D-gamma-Glu-L-Lys-D-Ala-D-Ala) + di-trans,poly-cis-Undecaprenyl phosphate <=> UMP + MurAc(oyl-L-Ala-D-gamma-Glu-L-Lys-D-Ala-D-Ala)-diphospho-undecaprenol (R05629, EC 2.7.8.13). Catalysed by phospho-N-acetylmuramoyl-pentapeptide-transferase: Plano_1973.
* MurAc(oyl-L-Ala-D-gamma-Glu-L-Lys-D-Ala-D-Ala)-diphospho-undecaprenol => Undecaprenyl-diphospho-N-acetylmuramoyl-(N-acetylglucosamine)-L-alanyl-gamma-D-glutamyl-L-lysyl-D-alanyl-D-alanine. MurAc(oyl-L-Ala-D-gamma-Glu-L-Lys-D-Ala-D-Ala)-diphospho-undecaprenol + UDP-N-acetyl-alpha-D-glucosamine <=> Undecaprenyl-diphospho-N-acetylmuramoyl-(N-acetylglucosamine)-L-alanyl-gamma-D-glutamyl-L-lysyl-D-alanyl-D-alanine + UDP (R05662, EC 2.4.1.227). Catalysed by UDP-N-acetylglucosamine--N-acetylmuramyl-(pentapeptide) pyrophosphoryl-undecaprenol N-acetylglucosamine transferase: Plano_1616.
* Undecaprenyl-diphospho-N-acetylmuramoyl-(N-acetylglucosamine)-L-alanyl-gamma-D-glutamyl-L-lysyl-D-alanyl-D-alanine => Undecaprenyl-diphospho-N-acetylmuramoyl-(N-acetylglucosamine)-L-alanyl-gamma-D-glutamyl-L-lysyl-(L-alanyl)-D-alanyl-D-alanine. L-Alanyl-tRNA + Undecaprenyl-diphospho-N-acetylmuramoyl-(N-acetylglucosamine)-L-alanyl-gamma-D-glutamyl-L-lysyl-D-alanyl-D-alanine <=> tRNA(Ala) + Undecaprenyl-diphospho-N-acetylmuramoyl-(N-acetylglucosamine)-L-alanyl-gamma-D-glutamyl-L-lysyl-(L-alanyl)-D-alanyl-D-alanine (R08779, EC 2.3.2.10). Catalysed by serine/alanine adding enzyme: Plano_2272, Plano_2278.
* UDP-N-acetylmuramoyl-L-alanyl-D-glutamate => UDP-N-acetylmuramoyl-L-alanyl-gamma-D-glutamyl-meso-2,6-diaminopimelate. ATP + UDP-N-acetylmuramoyl-L-alanyl-D-glutamate + meso-2,6-Diaminoheptanedioate <=> ADP + Orthophosphate + UDP-N-acetylmuramoyl-L-alanyl-gamma-D-glutamyl-meso-2,6-diaminopimelate (R02788, EC 6.3.2.13). Catalysed by UDP-N-acetylmuramoyl-L-alanyl-D-glutamate--2,6-diaminopimelate ligase: Plano_0330.
* UDP-N-acetylmuramoyl-L-alanyl-gamma-D-glutamyl-meso-2,6-diaminopimelate + D-Alanyl-D-alanine => UDP-N-acetylmuramoyl-L-alanyl-D-glutamyl-6-carboxy-L-lysyl-D-alanyl-D-alanine. ATP + UDP-N-acetylmuramoyl-L-alanyl-gamma-D-glutamyl-meso-2,6-diaminopimelate + D-Alanyl-D-alanine <=> ADP + Orthophosphate + UDP-N-acetylmuramoyl-L-alanyl-D-glutamyl-6-carboxy-L-lysyl-D-alanyl-D-alanine (R04617, EC 6.3.2.10). Catalysed by UDP-N-acetylmuramoyl-tripeptide--D-alanyl-D-alanine ligase: Plano_0427.
* UDP-N-acetylmuramoyl-L-alanyl-D-glutamyl-6-carboxy-L-lysyl-D-alanyl-D-alanine + di-trans,poly-cis-Undecaprenyl phosphate => Undecaprenyl-diphospho-N-acetylmuramoyl-L-alanyl-D-glutamyl-meso-2,6-diaminopimeloyl-D-alanyl-D-alanine. UDP-N-acetylmuramoyl-L-alanyl-D-glutamyl-6-carboxy-L-lysyl-D-alanyl-D-alanine + di-trans,poly-cis-Undecaprenyl phosphate <=> UMP + Undecaprenyl-diphospho-N-acetylmuramoyl-L-alanyl-D-glutamyl-meso-2,6-diaminopimeloyl-D-alanyl-D-alanine (R05630, EC 2.7.8.13). Catalysed by phospho-N-acetylmuramoyl-pentapeptide-transferase: Plano_1973.
* Undecaprenyl-diphospho-N-acetylmuramoyl-L-alanyl-D-glutamyl-meso-2,6-diaminopimeloyl-D-alanyl-D-alanine => Undecaprenyl-diphospho-N-acetylmuramoyl-(N-acetylglucosamine)-L-alanyl-D-glutamyl-meso-2,6-diaminopimeloyl-D-alanyl-D-alanine. Undecaprenyl-diphospho-N-acetylmuramoyl-L-alanyl-D-glutamyl-meso-2,6-diaminopimeloyl-D-alanyl-D-alanine + UDP-N-acetyl-alpha-D-glucosamine <=> Undecaprenyl-diphospho-N-acetylmuramoyl-(N-acetylglucosamine)-L-alanyl-D-glutamyl-meso-2,6-diaminopimeloyl-D-alanyl-D-alanine + UDP (R05032, EC 2.4.1.227). Catalysed by UDP-N-acetylglucosamine--N-acetylmuramyl-(pentapeptide) pyrophosphoryl-undecaprenol N-acetylglucosamine transferase: Plano_1616.
* UDP-N-acetyl-3-(1-carboxyvinyl)-D-glucosamine => UDP-N-acetylmuramate. UDP-N-acetylmuramate + NADP+ <=> UDP-N-acetyl-3-(1-carboxyvinyl)-D-glucosamine + NADPH + H+ (R03192, EC 1.3.1.98). Catalysed by UDP-N-acetylmuramate dehydrogenase: Plano_0383.
* D-Alanine <=> D-Alanyl-D-alanine. ATP + 2 D-Alanine <=> ADP + Orthophosphate + D-Alanyl-D-alanine (R01150, EC 6.3.2.4). Catalysed by D-alanine-D-alanine ligase: Plano_0426.
* di-trans,poly-cis-Undecaprenol => di-trans,poly-cis-Undecaprenyl phosphate. ATP + di-trans,poly-cis-Undecaprenol <=> ADP + di-trans,poly-cis-Undecaprenyl phosphate (R05626, EC 2.7.1.66). Catalysed by undecaprenol kinase: Plano_1279.
* trans,trans-Farnesyl diphosphate => di-trans,poly-cis-Undecaprenyl diphosphate. trans,trans-Farnesyl diphosphate + 8 Isopentenyl diphosphate <=> di-trans,poly-cis-Undecaprenyl diphosphate + 8 Diphosphate (R06447, EC 2.5.1.31). Catalysed by undecaprenyl diphosphate synthase: Plano_1892.
* di-trans,poly-cis-Undecaprenyl diphosphate => di-trans,poly-cis-Undecaprenyl phosphate. di-trans,poly-cis-Undecaprenyl diphosphate + H2O <=> di-trans,poly-cis-Undecaprenyl phosphate + Orthophosphate (R05627, EC 3.6.1.27). Catalysed by undecaprenyl-diphosphatase: Plano_0320, Plano_0695.

[Other genes on the map]
* Plano_1754: penicillin-binding protein [K05366; EC 2.4.99.28, 3.4.16.4]
* Plano_1974: penicillin-binding protein [K08724]
* Plano_1317: hypothetical protein [K21465]
* Plano_3028: D-alanyl-D-alanine carboxypeptidase [K07258; EC 3.4.16.4]
* Plano_2559: D-alanyl-D-alanine carboxypeptidase [K07259; EC 3.4.16.4, 3.4.21.-]
* Plano_3071: peptidase M15 [K07260; EC 3.4.17.14]
* Plano_0407: D-alanyl-D-alanine carboxypeptidase [K07260; EC 3.4.17.14]
* Plano_1068: glycosyltransferase family protein [K03693]

The pathway described above: Peptidoglycan biosynthesis - Planococcus sp. PAMC 21323
KEGG pathway pln00550
Class: Metabolism > Glycan biosynthesis and metabolism
